Organism: Homo sapiens
Category: Metabolic

## Description
A triglyceride (TG, triacylglycerol, TAG, or triacylglyceride) is an ester derived from glycerol and three fatty acids. Triglycerides are the main constituents of body fat in humans and other animals, as well as vegetable fat. They are also present in the blood to enable the bidirectional transference of adipose fat and blood glucose from the liver, and are a major component of human skin oils. (Wikipedia) De novo biosynthesis of triglycerides is also known as the phosphatidic acid pathway, and it is mainly associated with the liver and adipose tissue. All membrane-localized enzymes are coloured dark green in the image. First, dihydroxyacetone phosphate (or glycerone phosphate) from glycolysis is used by the cytosolic enzyme glycerol-3-phosphate dehydrogenase [NAD(+)] to synthesize sn-glycerol 3-phosphate. Second, the mitochondrial outer membrane enzyme glycerol-3-phosphate acyltransferase esterifies an acyl-group to the sn-1 position of sn-glycerol 3-phosphate to form 1-acyl-sn-glycerol 3-phosphate (lysophosphatidic acid or LPA). The next three steps are localized to the endoplasmic reticulum membrane. The enzyme 1-acyl-sn-glycerol-3-phosphate acyltransferase converts LPA into phosphatidic acid (1,2-diacyl-sn-glycerol 3-phosphate) by esterifying an acyl-group to the sn-2 position of the glycerol backbone. Next, magnesium-dependent phosphatidate phosphatase catalyzes the conversion of phosphatidic acid into diacylglycerol. Last, the enzyme diacylglycerol O-acyltransferase synthesizes triacylglycerol from diacylglycerol and a fatty acyl-CoA.

## Steps
1. NADH + Dihydroxyacetone phosphate + Hydrogen Ion => NAD + Glycerol 3-phosphate; enzyme: Glycerol-3-phosphate dehydrogenase [NAD(+)], cytoplasmic (GPD1)
2. Nonadecanoyl-CoA + Glycerol 3-phosphate => Coenzyme A + LPA(19:0/0:0); enzyme: Glycerol-3-phosphate acyltransferase 1, mitochondrial (GPAM)
3. Anteisopentacosanoyl-CoA + LPA(19:0/0:0) => Coenzyme A + PA(19:0/a-25:0); enzyme: 1-acyl-sn-glycerol-3-phosphate acyltransferase alpha (AGPAT1)
4. Water + PA(19:0/a-25:0) => DG(19:0/a-25:0/0:0) + Phosphate; enzyme: Phosphatidate phosphatase LPIN1 (LPIN1)
5. DG(19:0/a-25:0/0:0) + Octanoyl-CoA => Coenzyme A + TG(19:0/a-25:0/8:0); enzyme: Diacylglycerol O-acyltransferase 1 (DGAT1)

## Linked pathways
Glycolysis via Dihydroxyacetone phosphate

## Proteins
Glycerol-3-phosphate acyltransferase 1, mitochondrial (GPAM, Q9HCL2); Glycerol-3-phosphate dehydrogenase [NAD(+)], cytoplasmic (GPD1, P21695); 1-acyl-sn-glycerol-3-phosphate acyltransferase alpha (AGPAT1, Q99943); Diacylglycerol O-acyltransferase 1 (DGAT1, O75907); Phosphatidate phosphatase LPIN1 (LPIN1, Q14693)

## Metabolites
Anteisopentacosanoyl-CoA; Coenzyme A; DG(19:0/a-25:0/0:0); Dihydroxyacetone phosphate; Glycerol 3-phosphate; Hydrogen Ion; LPA(19:0/0:0); NAD; NADH; Nonadecanoyl-CoA; Octanoyl-CoA; PA(19:0/a-25:0); Phosphate; TG(19:0/a-25:0/8:0); Water

## References
PMID 18238778, PMID 21873652, PMID 16214399, PMID 8944226, PMID 24549054, PMID 7772607, PMID 14702039, PMID 17974005

Pathway: De Novo Triacylglycerol Biosynthesis TG(19:0/a-25:0/8:0) (SMP0033487, PW034389)